A KEGG organism pathway
Organism: Burkholderia pseudomallei NAU35A-3 (Prokaryotes > Bacteria > Betaproteobacteria > Burkholderia)
Projected from a reference pathway through KEGG orthologs, so not all of it need apply to this organism.

Genes
BBU_2039: coA-transferase III family protein [K01796; EC 5.1.99.4]
BBU_1316: AMP-binding enzyme family protein [K01897; EC 6.2.1.3]
BBU_2518: AMP-binding enzyme family protein [K01897; EC 6.2.1.3]
BBU_3962: AMP-binding enzyme family protein [K01897; EC 6.2.1.3]
fadD (BBU_588): long-chain-fatty-acid--CoA ligase [K01897; EC 6.2.1.3]
icd (BBU_1283): isocitrate dehydrogenase, NADP-dependent [K00031; EC 1.1.1.42]
BBU_1805: HMGL-like family protein [K01640; EC 4.1.3.4]
BBU_2031: catalase family protein [K03781; EC 1.11.1.6]
katE (BBU_3778): catalase HPII [K03781; EC 1.11.1.6]
katB (BBU_5036): catalase [K03781; EC 1.11.1.6]
BBU_1178: copper/zinc superoxide dismutase family protein [K04565; EC 1.15.1.1]
sodB (BBU_1300): superoxide dismutase [Fe] [K04564; EC 1.15.1.1]

Name of this pathway: Peroxisome - Burkholderia pseudomallei NAU35A-3
KEGG pathway bpsa04146
Class: Cellular Processes > Transport and catabolism
